One subsystem of 4_gapfilling_aucome (AuReMe/MeneVal), a genome-scale metabolic model of an organism or community that the file does not name: 5 reactions and 6 genes.

1. Adenosyl cobinamide kinase
   adenosylcobinamide + ATP => H+ + adenosyl-cobinamide phosphate + ADP  (cytosol)
   Genes: c2479

2. Adenosyl cobinamide phosphate guanyltransferase
   H+ + adenosyl-cobinamide phosphate + GTP => adenosylcobinamide-GDP + diphosphate  (cytosol)
   Genes: c2479

3. Cobalamin [5'-phosphate] synthase
   adenosylcobinamide-GDP + α-ribazole 5'-phosphate => adenosylcobalamin 5'-phosphate + GMP + H+  (cytosol)
   Genes: c2478

4. Alpha-ribazole-5'-phosphate phosphatase
   adenosylcobalamin 5'-phosphate + H2O => adenosylcobalamin + phosphate  (cytosol)
   Genes: c0729

5. Nicotinate-nucleotide--dimethylbenzimidazole phosphoribosyltransferase
   β-nicotinate D-ribonucleotide + 5,6-dimethylbenzimidazole => α-ribazole 5'-phosphate + nicotinate + H+  (cytosol)
   Genes: (c2477) or (c1396) or (c1395)

Subsystem: superpathway of adenosylcobalamin salvage from cobinamide I